# Cardiolipin Biosynthesis CL(20:2(11Z,14Z)/20:3(11Z,14Z,17Z)/16:0/14:0) (SMP0248429)

Organism: Homo sapiens
Category: Metabolite Pathway / Metabolic

## Summary
Cardiolipin (CL) is an important component of the inner mitochondrial membrane where it constitutes about 20% of the total lipid composition. It is essential for the optimal function of numerous enzymes that are involved in mitochondrial energy metabolism (Wikipedia). Cardiolipin biosynthesis occurs mainly in the mitochondria, but there also exists an alternative synthesis route for CDP-diacylglycerol that takes place in the endoplasmic reticulum. This second route may supplement this pathway. All membrane-localized enzymes are coloured dark green in the image. First, dihydroxyacetone phosphate (or glycerone phosphate) from glycolysis is used by the cytosolic enzyme glycerol-3-phosphate dehydrogenase [NAD(+)] to synthesize sn-glycerol 3-phosphate. Second, the mitochondrial outer membrane enzyme glycerol-3-phosphate acyltransferase esterifies an acyl-group to the sn-1 position of sn-glycerol 3-phosphate to form 1-acyl-sn-glycerol 3-phosphate (lysophosphatidic acid or LPA). Third, the enzyme 1-acyl-sn-glycerol-3-phosphate acyltransferase converts LPA into phosphatidic acid (PA or 1,2-diacyl-sn-glycerol 3-phosphate) by esterifying an acyl-group to the sn-2 position of the glycerol backbone. PA is then transferred to the inner mitochondrial membrane to continue cardiolipin synthesis. Fourth, magnesium-dependent phosphatidate cytidylyltransferase catalyzes the conversion of PA into CDP-diacylglycerol. Fifth, CDP-diacylglycerol--glycerol-3-phosphate 3-phosphatidyltransferase synthesizes phosphatidylglycerophosphate (PGP). Sixth, phosphatidylglycerophosphatase and protein-tyrosine phosphatase dephosphorylates PGP to form phosphatidylglycerol (PG). Last, cardiolipin synthase catalyzes the synthesis of cardiolipin by transferring a phosphatidyl group from a second CDP-diacylglycerol to PG. It requires a divalent metal cation cofactor.

## Proteins
Glycerol-3-phosphate dehydrogenase [NAD(+)], cytoplasmic (GPD1, P21695); 1-Acyl-sn-glycerol-3-phosphate acyltransferase epsilon (AGPAT5, Q9NUQ2); Phosphatidate cytidylyltransferase 2 (CDS2, O95674); CDP-diacylglycerol--glycerol-3-phosphate 3-phosphatidyltransferase, mitochondrial (PGS1, Q32NB8); Phosphatidylglycerophosphatase and protein-tyrosine phosphatase 1 (PTPMT1, Q8WUK0); Cardiolipin synthase (CRLS1, Q9UJA2); Glycerol-3-phosphate acyltransferase

## Genes in the diagram
GPAM

## Metabolites
CDP-DG(16:0/14:0); Coenzyme A; Cytidine monophosphate; Cytidine triphosphate; Dihydroxyacetone phosphate; Eicosadienoyl-CoA; Eicosatrienoyl-CoA; Glycerol 3-phosphate; Hydrogen Ion; LysoPA(20:2(11Z,14Z)/0:0); NAD; NADH; PG(16:0/16:0); Phosphate; Pyrophosphate; Water

## Reactions among these elements
1. Dihydroxyacetone phosphate + NADH => Glycerol 3-phosphate + NAD; catalyst: Glycerol-3-phosphate dehydrogenase [NAD(+)], cytoplasmic (GPD1)
2. Eicosadienoyl-CoA + Glycerol 3-phosphate => Coenzyme A + LysoPA(20:2(11Z,14Z)/0:0); catalyst: Glycerol-3-phosphate acyltransferase (GPAM)

## References
PMID 16678169, PMID 21173190, PMID 22409430, PMID 16460752, PMID 24549054, PMID 7772607, PMID 14702039, PMID 17974005